SRR9274951.asm1 (Gibbons-Lab/2021_microbiome_course_data): Cell Wall/Membrane/Envelope Metabolism
Organism: an organism or community that the file does not name
3 reactions and 2 genes.
The model file names no subsystems; reactions are grouped by the subsystem or pathway that their identifiers have in BiGG, VMH, KEGG or MetaCyc, so a group may be only a fragment of its pathway.

1. UDP-N-acetylglucosamine diphosphorylase (UAGDP_1)
   N-Acetyl-D-glucosamine 1-phosphate + UTP + H+ -> Diphosphate + UDP-N-acetyl-D-glucosamine  (cytosol)
   Genes: k141_19_106

2. UDP-N-acetylglucosamine 1-carboxyvinyltransferase (UAGCVT_1)
   Phosphoenolpyruvate + UDP-N-acetyl-D-glucosamine -> Phosphate + UDP-N-acetyl-3-O-(1-carboxyvinyl)-D-glucosamine  (cytosol)
   Genes: k141_16_185

3. UDP-N-acetylglucosamine-N-acetylmuramyl-(pentapeptide)pyrophosphoryl-undecaprenol N-acetylglucosamine transferase (UAGPT2_1)
   Undecaprenyl-diphospho-N-acetylmuramoyl-L-alanyl-gamma-D-glutamyl-L-lysyl-D-alanyl-D-alanine + UDP-N-acetyl-D-glucosamine <-> Undecaprenyl-diphospho-N-acetylmuramoyl-(N-acetylglucosamine)-L-alanyl-gamma-D-glutamyl-L-lysyl-D-alanyl-D-alanine + UDP + H+  (cytosol)